One subsystem of 230_or_mb1_mdr_rdr_dp_mb2_lib_bz_fix (JorgeAEP/JorgeEspejel_MasterThesis), a genome-scale metabolic model of an organism or community that the file does not name: 7 reactions and 12 genes.
The model file names no subsystems; reactions are grouped by the subsystem or pathway that their identifiers have in BiGG, VMH, KEGG or MetaCyc, so a group may be only a fragment of its pathway.

1. Glutaminase, EC 1.4.1.13, 1.4.7.1, 3.5.1.2, 3.5.1.38, 4.3.3.6, 6.3.4.2, 6.3.5.2, 6.3.5.4, 6.3.5.5
   L-Glutamine + H2O -> L-Glutamate + Ammonium  (periplasm)
   Genes: OLAFBI_01789 or OLAFBI_03314
   Rhea 15889, 15890; KEGG R00256; MetaNetX MNXR100030

2. Glutamine synthetase, EC 6.3.1.2
   ATP + L-Glutamate + Ammonium -> ADP + L-Glutamine + H+ + Phosphate  (cytosol)
   Genes: OLAFBI_04501
   Rhea 16169, 16170; KEGG R00253; MetaNetX MNXR100024

3. Glutaminase, EC 1.4.1.13, 1.4.7.1, 3.5.1.2, 3.5.1.38, 4.3.3.6, 6.3.4.2, 6.3.5.2, 6.3.5.4, 6.3.5.5
   L-Glutamine + H2O -> L-Glutamate + Ammonium  (cytosol)
   Genes: OLAFBI_02195 or OLAFBI_02461 or OLAFBI_04525
   Rhea 15889, 15890; KEGG R00256; MetaNetX MNXR100030

4. Glutamate dehydrogenase  NAD, EC 1.4.1.2, 1.4.1.3, 1.4.1.4
   L-Glutamate + H2O + Nicotinamide adenine dinucleotide <-> 2-Oxoglutarate + H+ + Nicotinamide adenine dinucleotide - reduced + Ammonium  (cytosol)
   Genes: OLAFBI_01254 or OLAFBI_02770
   Rhea 15133, 15134; KEGG R00243; MetaNetX MNXR100085

5. Glutamate dehydrogenase (NADP), EC 1.4.1.13, 1.4.1.3, 1.4.1.4
   L-Glutamate + H2O + Nicotinamide adenine dinucleotide phosphate <-> 2-Oxoglutarate + H+ + Nicotinamide adenine dinucleotide phosphate - reduced + Ammonium  (cytosol)
   Genes: OLAFBI_01254 or OLAFBI_02547 or OLAFBI_02770
   Rhea 11612, 11613; KEGG R00248; MetaNetX MNXR100086

6. Glutamate synthase  NADH2, EC 1.4.1.14
   2-Oxoglutarate + L-Glutamine + H+ + Nicotinamide adenine dinucleotide - reduced -> 2 L-Glutamate + Nicotinamide adenine dinucleotide  (cytosol)
   Genes: OLAFBI_04435 or (OLAFBI_04323 and OLAFBI_04324)
   Rhea 13753, 13754; KEGG R00093; MetaNetX MNXR100289

7. Glutamate synthase (NADPH), EC 1.4.1.13
   2-Oxoglutarate + L-Glutamine + H+ + Nicotinamide adenine dinucleotide phosphate - reduced -> 2 L-Glutamate + Nicotinamide adenine dinucleotide phosphate  (cytosol)
   Genes: OLAFBI_04324 or OLAFBI_04435 or (OLAFBI_04323 and OLAFBI_04324)
   Rhea 15501, 15502; KEGG R00114; MetaNetX MNXR100291

Genes: OLAFBI_04501, OLAFBI_01254, OLAFBI_02770, OLAFBI_02547, OLAFBI_02195, OLAFBI_02461, OLAFBI_04525, OLAFBI_01789, OLAFBI_03314, OLAFBI_04435, OLAFBI_04323, OLAFBI_04324

Subsystem: Glutamate metabolism